inosine-5'-phosphate biosynthesis II in an organism or community that the file does not name
Subsystem of filtered-Reactions.tbl (DriesClose/Validation-PaRMMoSaHN), a genome-scale metabolic model of an organism or community that the file does not name. It holds 5 reactions and 3 genes.

1. N6-(1,2-dicarboxyethyl)AMP AMP-lyase (fumarate-forming), EC 4.3.2.2
   Adenylosuccinate ⇌ AMP + Fumarate  (cytosol)
   Genes: KDHFCO_04125

2. 1-(5'-Phosphoribosyl)-5-amino-4-(N-succinocarboxamide)-imidazole AMP-lyase, EC 4.3.2.2
   SAICAR ⇌ H+ + Fumarate + AICAR  (cytosol)
   Genes: KDHFCO_04125

3. 10-Formyltetrahydrofolate:5'-phosphoribosyl-5-amino-4-imidazolecarboxamide formyltransferase, EC 2.1.2.3
   10-Formyltetrahydrofolate + AICAR ⇌ Tetrahydrofolate + FAICAR  (cytosol)
   Genes: KDHFCO_05210

4. IMP 1,2-hydrolase (decyclizing), EC 3.5.4.10
   H2O + IMP ⇌ FAICAR  (cytosol)
   Genes: KDHFCO_05210

5. 1-(5-Phosphoribosyl)-5-amino-4-carboxyimidazole:L-aspartate ligase (ADP-forming), EC 6.3.2.6
   ATP + L-Aspartate + 5'-Phosphoribosyl-4-carboxy-5-aminoimidazole → Phosphate + H+ + ADP + SAICAR  (cytosol)
   Genes: KDHFCO_05085